# Cardiolipin Biosynthesis CL(a-13:0/i-12:0/i-17:0/i-15:0)[rac] (SMP0430839, PW445421)

Organism: Mus musculus
Category: Metabolite Pathway / Metabolic
Propagated by homology from PW381622

## Reactions among these elements
1. Dihydroxyacetone phosphate + NADH => Glycerol 3-phosphate + NAD; enzyme: Glycerol-3-phosphate dehydrogenase [NAD(+)], cytoplasmic (Gpd1)
2. Anteisotridecanoyl-CoA + Glycerol 3-phosphate => Coenzyme A + LysoPA(a-13:0/0:0); enzyme: Glycerol-3-phosphate acyltransferase
3. LysoPA(a-13:0/0:0) + Isododecanoyl-CoA => PA(a-13:0/i-12:0) + Coenzyme A; enzyme: 1-Acyl-sn-glycerol-3-phosphate acyltransferase epsilon
4. Cytidine triphosphate + PA(a-13:0/i-12:0) => Pyrophosphate + CDP-DG(a-13:0/i-12:0); enzyme: Phosphatidate cytidylyltransferase 2
5. CDP-DG(a-13:0/i-12:0) + Glycerol 3-phosphate => PGP(a-13:0/i-12:0) + Cytidine monophosphate; enzyme: CDP-diacylglycerol--glycerol-3-phosphate 3-phosphatidyltransferase, mitochondrial

## Proteins
Glycerol-3-phosphate dehydrogenase [NAD(+)], cytoplasmic (Gpd1, P13707); Glycerol-3-phosphate dehydrogenase [NAD(+)], cytoplasmic (Gpd1, Q5DTS5); 1-Acyl-sn-glycerol-3-phosphate acyltransferase epsilon (Agpat5, Q9D1E8); 1-acyl-sn-glycerol-3-phosphate acyltransferase epsilon (Agpat5, Q8CGN6); Phosphatidate cytidylyltransferase 2 (Cds2, Q99L43); Phosphatidate cytidylyltransferase 2 (Cds2, Q6NSU1); CDP-diacylglycerol--glycerol-3-phosphate 3-phosphatidyltransferase, mitochondrial (Pgs1, Q8BHF7); CDP-diacylglycerol--glycerol-3-phosphate 3-phosphatidyltransferase, mitochondrial (Pgs1, Q8R4R7); Phosphatidylglycerophosphatase and protein-tyrosine phosphatase 1 (Ptpmt1, Q66GT5); Phosphatidylglycerophosphatase and protein-tyrosine phosphatase 1 (Ptpmt1, Q9D622); Glycerol-3-phosphate acyltransferase; Cardiolipin synthase

## Genes in the diagram
Gpam, Crls1

## Metabolites
Anteisotridecanoyl-CoA; CDP-DG(a-13:0/i-12:0); CDP-DG(i-17:0/i-15:0); Coenzyme A; Cytidine monophosphate; Cytidine triphosphate; Dihydroxyacetone phosphate; Glycerol 3-phosphate; Hydrogen Ion; Isododecanoyl-CoA; LysoPA(a-13:0/0:0); NAD; NADH; PA(a-13:0/i-12:0); PG(16:0/16:0); PGP(a-13:0/i-12:0); Phosphate; Pyrophosphate; Water

## Description
Cardiolipin (CL) is an important component of the inner mitochondrial membrane where it constitutes about 20% of the total lipid composition. It is essential for the optimal function of numerous enzymes that are involved in mitochondrial energy metabolism (Wikipedia). Cardiolipin biosynthesis occurs mainly in the mitochondria, but there also exists an alternative synthesis route for CDP-diacylglycerol that takes place in the endoplasmic reticulum. This second route may supplement this pathway. All membrane-localized enzymes are coloured dark green in the image. First, dihydroxyacetone phosphate (or glycerone phosphate) from glycolysis is used by the cytosolic enzyme glycerol-3-phosphate dehydrogenase [NAD(+)] to synthesize sn-glycerol 3-phosphate. Second, the mitochondrial outer membrane enzyme glycerol-3-phosphate acyltransferase esterifies an acyl-group to the sn-1 position of sn-glycerol 3-phosphate to form 1-acyl-sn-glycerol 3-phosphate (lysophosphatidic acid or LPA). Third, the enzyme 1-acyl-sn-glycerol-3-phosphate acyltransferase converts LPA into phosphatidic acid (PA or 1,2-diacyl-sn-glycerol 3-phosphate) by esterifying an acyl-group to the sn-2 position of the glycerol backbone. PA is then transferred to the inner mitochondrial membrane to continue cardiolipin synthesis. Fourth, magnesium-dependent phosphatidate cytidylyltransferase catalyzes the conversion of PA into CDP-diacylglycerol. Fifth, CDP-diacylglycerol--glycerol-3-phosphate 3-phosphatidyltransferase synthesizes phosphatidylglycerophosphate (PGP). Sixth, phosphatidylglycerophosphatase and protein-tyrosine phosphatase dephosphorylates PGP to form phosphatidylglycerol (PG). Last, cardiolipin synthase catalyzes the synthesis of cardiolipin by transferring a phosphatidyl group from a second CDP-diacylglycerol to PG. It requires a divalent metal cation cofactor.

## References
PMID 3027100, PMID 3755721, PMID 3015943, PMID 1721057, PMID 16682971, PMID 16141072